Phosphonate and phosphate metabolism in an organism or community that the file does not name
Subsystem of universe_cyanobacteria (cdanielmachado/carveme), a genome-scale metabolic model of an organism or community that the file does not name. It holds 5 reactions.
The model file names no subsystems; reactions are grouped by the subsystem or pathway that their identifiers have in BiGG, VMH, KEGG or MetaCyc, so a group may be only a fragment of its pathway.

reaction | equation | compartment | EC | gene rule | PMID
PHNO | H2O + NAD+ + Phosphonate <-> 3 H+ + NADH + Phosphate | cytosol | - | - | -
PPPM | 3 H+ + Phosphoenolpyruvate <-> 3-Phosphonopyruvate | cytosol | - | - | -
P3PCL | 3-Phosphonopyruvate <-> Phosphonoacetaldehyde + CO2 + 2 H+ | cytosol | - | - | -
PHHL2 | Phosphonoacetaldehyde + H2O + H+ + NAD+ -> NADH + Phosphonoacetate | cytosol | - | - | -
PHHL | H2O + Phosphonoacetate <-> Acetate + 3 H+ + Phosphate | cytosol | - | - | -